Biosynthesis of secondary metabolites - Streptomyces sp. MOE7 (part 2 of 3)
KEGG pathway stro01110
Organism: Streptomyces sp. MOE7 (Prokaryotes > Bacteria > Actinomycetota > Streptomyces)
Projected from a reference pathway through KEGG orthologs, so not all of it need apply to this organism.

## dTDP-L-Rha biosynthesis, Glc-1P => dTDP-L-Rha (module M00793, partly present)
Step 4: dTDP-4-dehydro-beta-L-rhamnose <=> dTDP-L-rhamnose. Reaction R02777. No gene is listed for this step.

## Zeaxanthin biosynthesis, lycopene => beta-carotene => zeaxanthin (module M01045, partly present)
Step 1: Lycopene <=> gamma-Carotene (R05341, EC 5.5.1.19). Catalysed by lycopene beta-cyclase: STRMOE7_36125.
Step 2: gamma-Carotene <=> beta-Carotene (R03824, EC 5.5.1.19). Catalysed by lycopene beta-cyclase: STRMOE7_36125.
Step 3: beta-Carotene <=> beta-Cryptoxanthin. Reaction R07558. No gene is listed for this step.
Step 4: beta-Cryptoxanthin <=> Zeaxanthin. Reaction R07559. No gene is listed for this step.

## Further reactions
  7,9,12-Octaketide intermediate 3 <=> Octaketide bicyclic intermediate. 7,9,12-Octaketide intermediate 3 <=> Octaketide bicyclic intermediate + H2O (R09305, EC 4.-.-.-). Catalysed by cyclase: STRMOE7_09150.
  3-Oxo-OPC8-CoA <=> OPC6-CoA. OPC6-CoA + Acetyl-CoA <=> CoA + 3-Oxo-OPC8-CoA (R07891, EC 2.3.1.16). Catalysed by acetyl-CoA acyltransferase: STRMOE7_04820, STRMOE7_12490, STRMOE7_12390, STRMOE7_29480.
  3-Oxo-OPC6-CoA <=> OPC4-CoA. OPC4-CoA + Acetyl-CoA <=> CoA + 3-Oxo-OPC6-CoA (R07895, EC 2.3.1.16). Catalysed by acetyl-CoA acyltransferase: STRMOE7_04820, STRMOE7_12490, STRMOE7_12390, STRMOE7_29480.
  3-Oxo-OPC4-CoA <=> (+)-7-Isojasmonic acid CoA. (+)-7-Isojasmonic acid CoA + Acetyl-CoA <=> CoA + 3-Oxo-OPC4-CoA (R07899, EC 2.3.1.16). Catalysed by acetyl-CoA acyltransferase: STRMOE7_04820, STRMOE7_12490, STRMOE7_12390, STRMOE7_29480.
  Acetyl-CoA <=> Acetoacetyl-CoA. 2 Acetyl-CoA <=> CoA + Acetoacetyl-CoA (R00238, EC 2.3.1.16, 2.3.1.9). Catalysed by acetyl-CoA C-acetyltransferase: STRMOE7_04820, STRMOE7_06575, STRMOE7_12490, STRMOE7_16010, STRMOE7_26450, STRMOE7_31695, STRMOE7_33140; acetyl-CoA acyltransferase: STRMOE7_04820, STRMOE7_12490, STRMOE7_12390, STRMOE7_29480.
  trans-Anhydromevalonate 5-phosphate <=> Isopentenyl phosphate. trans-Anhydromevalonate 5-phosphate <=> Isopentenyl phosphate + CO2 (R12895, EC 4.1.1.126). Catalysed by flavin prenyltransferase: STRMOE7_18185.
  Chorismate <=> 2-Amino-2-deoxyisochorismate. 2-Amino-2-deoxyisochorismate + L-Glutamate <=> Chorismate + L-Glutamine (R08956, EC 2.6.1.86). Catalysed by 2-amino-4-deoxychorismate synthase: STRMOE7_11390.
  5-Methylphenazine-1-carboxylate <=> Pyocyanine. 5-Methylphenazine-1-carboxylate + NADH + Oxygen <=> Pyocyanine + NAD+ + CO2 + H2O (R11346, EC 1.14.13.218). Catalysed by 5-methylphenazine-1-carboxylate 1-monooxygenase: STRMOE7_02870, STRMOE7_28970, STRMOE7_29000.
  (1R,6R)-6-Hydroxy-2-succinylcyclohexa-2,4-diene-1-carboxylate <=> 2-Succinylbenzoate. 2-Succinylbenzoate + H2O <=> (1R,6R)-6-Hydroxy-2-succinylcyclohexa-2,4-diene-1-carboxylate (R04031, EC 4.2.1.113). Catalysed by o-succinylbenzoate synthase: STRMOE7_02830.
  2-Phosphoglycolate <=> Glycolate. 2-Phosphoglycolate + H2O <=> Glycolate + Orthophosphate (R01334, EC 3.1.3.18). Catalysed by phosphoglycolate phosphatase: STRMOE7_23240, STRMOE7_29305.
  Glycolate + Oxygen <=> Glyoxylate + Hydrogen peroxide (R00475, EC 1.1.3.15). Catalysed by glycolate dehydrogenase FAD-linked subunit: STRMOE7_15195.
  Hydrogen peroxide <=> Oxygen. 2 Hydrogen peroxide <=> Oxygen + 2 H2O (R00009, EC 1.11.1.6). Catalysed by catalase: STRMOE7_24895, STRMOE7_25610, STRMOE7_30390.
  Glyoxylate + L-Glutamate <=> 2-Oxoglutarate + Glycine. Glycine + 2-Oxoglutarate <=> Glyoxylate + L-Glutamate (R00372, EC 2.6.1.-). Catalysed by 2-aminoadipate transaminase: STRMOE7_16960, STRMOE7_21370.
  Glycine <=> L-Serine. 5,10-Methylenetetrahydrofolate + Glycine + H2O <=> Tetrahydrofolate + L-Serine (R00945, EC 2.1.2.1). Catalysed by glycine hydroxymethyltransferase: STRMOE7_02700, glyA (STRMOE7_23985), STRMOE7_26280, STRMOE7_26840.
  Glycine <=> Ammonia. Glycine + Tetrahydrofolate + NAD+ <=> 5,10-Methylenetetrahydrofolate + Ammonia + CO2 + NADH + H+ (R01221, EC 1.4.1.27). Catalysed by glycine cleavage system P protein (glycine dehydrogenase): STRMOE7_06205; dihydrolipoyl dehydrogenase: STRMOE7_11690; glycine cleavage system T protein (aminomethyltransferase): STRMOE7_26850; glycine cleavage system H protein: STRMOE7_26845.
  Demethylmenaquinol <=> Menaquinol. Demethylmenaquinol + S-Adenosyl-L-methionine <=> Menaquinol + S-Adenosyl-L-homocysteine (R09736, EC 2.1.1.163). Catalysed by demethylmenaquinone methyltransferase / 2-methoxy-6-polyprenyl-1,4-benzoquinol methylase: STRMOE7_18060.
  Pretetramid <=> 6-Methylpretetramide. S-Adenosyl-L-methionine + Pretetramid <=> S-Adenosyl-L-homocysteine + 6-Methylpretetramide (R09189, EC 2.1.1.-). Catalysed by C-methyltransferase: STRMOE7_05640.
  D-Fructose 6-phosphate <=> D-Mannose 6-phosphate. D-Mannose 6-phosphate <=> D-Fructose 6-phosphate (R00772, EC 5.3.1.8). Catalysed by mannose-6-phosphate isomerase: STRMOE7_15670.
  D-Mannose 6-phosphate <=> D-Mannose 1-phosphate (R01818, EC 5.4.2.8). Catalysed by phosphomannomutase: STRMOE7_15685, STRMOE7_24365; mannose-1-phosphate guanylyltransferase / phosphomannomutase: STRMOE7_06255.
  D-Mannose 1-phosphate <=> GDP-mannose. GTP + D-Mannose 1-phosphate <=> Diphosphate + GDP-mannose (R00885, EC 2.7.7.13). Catalysed by mannose-1-phosphate guanylyltransferase: STRMOE7_15735; mannose-1-phosphate guanylyltransferase / phosphomannomutase: STRMOE7_06255.
  L-Galactose <=> L-Galactono-1,4-lactone. L-Galactose + NAD+ <=> L-Galactono-1,4-lactone + NADH + H+ (R07675, EC 1.1.1.122). Catalysed by D-threo-aldose 1-dehydrogenase: STRMOE7_08950.
  Anthranilate <=> Anthraniloyl-CoA. ATP + Anthranilate + CoA <=> AMP + Diphosphate + Anthraniloyl-CoA (R00982, EC 6.2.1.32). Catalysed by 2-aminobenzoate-CoA ligase: STRMOE7_29315.
  Anthraniloyl-CoA <=> 2-Methylquinolin-4-ol. Anthraniloyl-CoA + 2 Malonyl-CoA <=> 2-Methylquinolin-4-ol + 3 CO2 + 3 CoA (R12049, EC 2.3.1.-). Catalysed by acyl carrier protein: STRMOE7_12860, STRMOE7_19190, STRMOE7_33205, STRMOE7_34415.
  Indoleglycerol phosphate <=> Indole. Indoleglycerol phosphate <=> Indole + D-Glyceraldehyde 3-phosphate (R02340, EC 4.2.1.20). Catalysed by tryptophan synthase alpha chain: STRMOE7_10965; tryptophan synthase beta chain: STRMOE7_10970.
  L-Methionine <=> S-Adenosyl-L-methionine. Orthophosphate + Diphosphate + S-Adenosyl-L-methionine <=> ATP + L-Methionine + H2O (R00177, EC 2.5.1.6). Catalysed by S-adenosylmethionine synthetase: STRMOE7_07930.
  L-4-Hydroxyphenylglycine + L-Arginine + L-Serine <=> Nocardicin G. 5 ATP + 3 L-4-Hydroxyphenylglycine + L-Arginine + L-Serine + H2O <=> 5 AMP + 5 Diphosphate + Nocardicin G + L-4-Hydroxyphenylglycyl-L-arginine (R10880). Catalysed by MbtH protein: STRMOE7_21355, STRMOE7_29140, STRMOE7_33600, STRMOE7_33925.
  O-Phospho-L-serine <=> N-[(2S)-2-Amino-2-carboxyethyl]-L-glutamate. O-Phospho-L-serine + L-Glutamate <=> N-[(2S)-2-Amino-2-carboxyethyl]-L-glutamate + Orthophosphate (R11705, EC 2.5.1.140). Catalysed by N-(2-amino-2-carboxyethyl)-L-glutamate synthase: STRMOE7_33610.
  L-Tryptophan <=> Tryptamine. L-Tryptophan <=> Tryptamine + CO2 (R00685, EC 4.1.1.105, 4.1.1.28). Catalysed by aromatic-L-amino-acid/L-tryptophan decarboxylase: STRMOE7_14900.
  Acetyl-CoA + Oxaloacetate <=> Citrate. Citrate + CoA <=> Acetyl-CoA + H2O + Oxaloacetate (R00351, EC 2.3.3.1). Catalysed by citrate synthase: STRMOE7_14335, STRMOE7_23440, STRMOE7_28425, STRMOE7_28430.
  (S)-Malate <=> Glyoxylate. (S)-Malate + CoA <=> Acetyl-CoA + H2O + Glyoxylate (R00472, EC 2.3.3.9). Catalysed by malate synthase: STRMOE7_30470.
  Octaketide bicyclic intermediate <=> (S)-Chiral alcohol. Octaketide bicyclic intermediate + NADPH + H+ <=> (S)-Chiral alcohol + NADP+ (R09306, EC 1.1.1.-). Catalysed by ketoreductase RED1: STRMOE7_32470.
  (S)-Chiral alcohol <=> (S)-Hemiketal (R09307). Catalysed by ketoreductase RED1: STRMOE7_32470.
  (S)-Hemiketal <=> (S)-DNPA. (S)-Hemiketal <=> (S)-DNPA + H2O (R09308, EC 4.2.1.-). Catalysed by ketoreductase RED1: STRMOE7_32470.
  L-Aspartate <=> (2S)-2-Nitrobutanedioate. L-Aspartate + 3 NADPH + 3 H+ + 3 Oxygen <=> (2S)-2-Nitrobutanedioate + 3 NADP+ + 4 H2O (R12907, EC 1.14.13.248). Catalysed by L-aspartate N-monooxygenase (nitrosuccinate-forming): STRMOE7_12615.
  2-Hydroxy-5-methyl-1-naphthoate <=> 2,7-Dihydroxy-5-methyl-1-naphthoate. 2-Hydroxy-5-methyl-1-naphthoate + 2 Reduced ferredoxin + 2 H+ + Oxygen <=> 2,7-Dihydroxy-5-methyl-1-naphthoate + 2 Oxidized ferredoxin + H2O (R10796, EC 1.14.15.31). Catalysed by 2-hydroxy-5-methyl-1-naphthoate 7-hydroxylase: STRMOE7_13470.
  7-Chloro-L-tryptophan <=> Monodechloroaminopyrrolnitrin. 7-Chloro-L-tryptophan + Oxygen <=> Monodechloroaminopyrrolnitrin + CO2 + 2 H2O (R11105). Catalysed by monodechloroaminopyrrolnitrin synthase: STRMOE7_28975.
  L-Lysine <=> N6-Hydroxy-L-lysine. L-Lysine + Oxygen + NADPH + H+ <=> N6-Hydroxy-L-lysine + NADP+ + H2O (R00448, EC 1.14.13.59). Catalysed by lysine N6-hydroxylase: STRMOE7_14925.
  delta-Carotene <=> alpha-Carotene (R06962, EC 5.5.1.19). Catalysed by lycopene beta-cyclase: STRMOE7_36125.
  Fe-coproporphyrin III <=> Heme. Fe-coproporphyrin III + 2 Hydrogen peroxide <=> Heme + 2 CO2 + 4 H2O (R11522, EC 1.3.98.5). Catalysed by hydrogen peroxide-dependent heme synthase: STRMOE7_29535.
  L-Arogenate <=> L-Phenylalanine. L-Arogenate <=> L-Phenylalanine + H2O + CO2 (R00691, EC 4.2.1.51, 4.2.1.91). Catalysed by cyclohexadienyl dehydratase: STRMOE7_30555; prephenate dehydratase: STRMOE7_20345.
  O-Acetyl-L-serine + Hydrogen sulfide <=> L-Cysteine. O-Acetyl-L-serine + Hydrogen sulfide <=> L-Cysteine + Acetate (R00897, EC 2.5.1.47). Catalysed by cysteine synthase: STRMOE7_07250.
  Cadaverine => N-Hydroxycadaverine. Cadaverine + FADH2 + Oxygen <=> N-Hydroxycadaverine + FAD + H2O (R13598, EC 1.14.13.-). Catalysed by putrescine/cadaverine/1,3-diaminopropane N-hydroxylase: STRMOE7_09830.
  L-Histidine => Hercynine. L-Histidine + 3 S-Adenosyl-L-methionine + H+ <=> Hercynine + 3 S-Adenosyl-L-homocysteine (R01169, EC 2.1.1.44). Catalysed by L-histidine Nalpha-methyltransferase: STRMOE7_32360.
  gamma-L-Glutamyl-L-cysteine + Hercynine => gamma-L-Glutamyl-S-(hercyn-2-yl)-L-cysteine S-oxide. Hercynine + gamma-L-Glutamyl-L-cysteine + Oxygen <=> gamma-L-Glutamyl-S-(hercyn-2-yl)-L-cysteine S-oxide + H2O (R11013, EC 1.14.99.50). Catalysed by gamma-glutamyl hercynylcysteine S-oxide synthase: STRMOE7_32370.
  trans,trans-Farnesyl diphosphate <=> di-trans,poly-cis-Undecaprenyl diphosphate. trans,trans-Farnesyl diphosphate + 8 Isopentenyl diphosphate <=> di-trans,poly-cis-Undecaprenyl diphosphate + 8 Diphosphate (R06447, EC 2.5.1.31). Catalysed by undecaprenyl diphosphate synthase: STRMOE7_13425.
  trans,trans-Farnesyl diphosphate <=> (1E,4S,5E,7R)-Germacra-1(10),5-dien-11-ol. trans,trans-Farnesyl diphosphate + H2O <=> (1E,4S,5E,7R)-Germacra-1(10),5-dien-11-ol + Diphosphate (R07647, EC 4.2.3.22). Catalysed by germacradienol/geosmin synthase: STRMOE7_21145.
  (1E,4S,5E,7R)-Germacra-1(10),5-dien-11-ol <=> Geosmin. (1E,4S,5E,7R)-Germacra-1(10),5-dien-11-ol + H2O <=> Geosmin + Acetone (R09487, EC 4.1.99.16). Catalysed by germacradienol/geosmin synthase: STRMOE7_21145.
  Acyl-carrier protein + Malonyl-CoA <=> Malonyl-[acyl-carrier protein]. Malonyl-CoA + Acyl-carrier protein <=> CoA + Malonyl-[acyl-carrier protein] (R01626, EC 2.3.1.39). Catalysed by [acyl-carrier-protein] S-malonyltransferase: STRMOE7_12850.
  Ultra-long-chain mono-unsaturated trans-2-enoyl-[acyl-carrier protein] <=> Ultra-long-chain mono-unsaturated acyl-[acyl-carrier protein]. Ultra-long-chain mono-unsaturated acyl-[acyl-carrier protein] + NAD+ <=> Ultra-long-chain mono-unsaturated trans-2-enoyl-[acyl-carrier protein] + NADH + H+ (R13269, EC 1.3.1.118). Catalysed by meromycolic acid enoyl-[acyl-carrier protein] reductase: STRMOE7_09990, STRMOE7_19195.
  Ultra-long-chain di-unsaturated trans-2-enoyl-[acyl-carrier protein] <=> Ultra-long-chain di-unsaturated acyl-[acyl-carrier protein]. Ultra-long-chain di-unsaturated acyl-[acyl-carrier protein] + NAD+ <=> Ultra-long-chain di-unsaturated trans-2-enoyl-[acyl-carrier protein] + NADH + H+ (R13273, EC 1.3.1.118). Catalysed by meromycolic acid enoyl-[acyl-carrier protein] reductase: STRMOE7_09990, STRMOE7_19195.
  Acetyl-CoA <=> Malonyl-CoA. ATP + Acetyl-CoA + HCO3- <=> ADP + Orthophosphate + Malonyl-CoA (R00742, EC 6.4.1.2). Catalysed by acetyl-CoA/propionyl-CoA/long-chain acyl-CoA carboxylase, biotin carboxylase, biotin carboxyl carrier protein: STRMOE7_24405.
  Acetaldehyde <=> Acetate. Acetaldehyde + NAD+ + H2O <=> Acetate + NADH + H+ (R00710, EC 1.2.1.3). Catalysed by aldehyde dehydrogenase (NAD+): STRMOE7_09290, STRMOE7_12450, STRMOE7_21880, STRMOE7_24350, STRMOE7_31270.
  Acetate <=> Acetyl-CoA. ATP + Acetate + CoA <=> AMP + Diphosphate + Acetyl-CoA (R00235, EC 6.2.1.1). Catalysed by acetyl-CoA synthetase: STRMOE7_21590, STRMOE7_28905.
  Propanoyl-CoA + Acetyl-CoA <=> 2-Methylacetoacetyl-CoA. Propanoyl-CoA + Acetyl-CoA <=> CoA + 2-Methylacetoacetyl-CoA (R00927, EC 2.3.1.16). Catalysed by acetyl-CoA acyltransferase: STRMOE7_04820, STRMOE7_12490, STRMOE7_12390, STRMOE7_29480.
  cis-beta-D-Glucosyl-2-hydroxycinnamate <=> cis-2-Hydroxycinnamate. cis-beta-D-Glucosyl-2-hydroxycinnamate + H2O <=> cis-2-Hydroxycinnamate + D-Glucose (R04998, EC 3.2.1.21). Catalysed by beta-glucosidase: STRMOE7_12895; beta-glucosidase: STRMOE7_13500, STRMOE7_34430.
  Acetaldehyde <=> Acetate. Acetaldehyde + NADP+ + H2O <=> Acetate + NADPH + H+ (R00711, EC 1.2.1.-). Catalysed by aldehyde dehydrogenase: STRMOE7_34135.
  Malonyl-CoA <=> Dodecanoyl-[acyl-carrier protein]. Malonyl-CoA + Acetyl-CoA <=> Dodecanoyl-[acyl-carrier protein] (R11671). Catalysed by 3-oxoacyl-[acyl-carrier protein] reductase: STRMOE7_02910, STRMOE7_04825, STRMOE7_05765, STRMOE7_08940, STRMOE7_10100, STRMOE7_25755, STRMOE7_29715, STRMOE7_30900, STRMOE7_34755, STRMOE7_35130; [acyl-carrier-protein] S-malonyltransferase: STRMOE7_12850.
  L-Aspartate <=> Oxaloacetate. L-Aspartate + 2-Oxoglutarate <=> Oxaloacetate + L-Glutamate (R00355, EC 2.6.1.1). Catalysed by aspartate aminotransferase: STRMOE7_04700, STRMOE7_17745.
  Phosphoenolpyruvate + Glycerone <=> Pyruvate + Glycerone phosphate (R01012, EC 2.7.1.121). Catalysed by phosphoenolpyruvate---glycerone phosphotransferase subunit DhaK: STRMOE7_06950.
  Glycerone phosphate <=> sn-Glycerol 1-phosphate. sn-Glycerol 1-phosphate + NAD+ <=> Glycerone phosphate + NADH + H+ (R05679, EC 1.1.1.261). Catalysed by glycerol-1-phosphate dehydrogenase [NAD(P)+]: STRMOE7_31835.
  Glycerone phosphate <=> sn-Glycerol 1-phosphate. sn-Glycerol 1-phosphate + NADP+ <=> Glycerone phosphate + NADPH + H+ (R05680, EC 1.1.1.261). Catalysed by glycerol-1-phosphate dehydrogenase [NAD(P)+]: STRMOE7_31835.
  Pyruvate <=> Phosphoenolpyruvate. ATP + Pyruvate <=> ADP + Phosphoenolpyruvate (R00200, EC 2.7.1.40). Catalysed by pyruvate kinase: STRMOE7_10805, STRMOE7_26575.
  Pyruvate <=> Acetyl-CoA. Pyruvate + CoA + NAD+ <=> Acetyl-CoA + CO2 + NADH + H+ (R00209, EC 1.2.1.104). Catalysed by pyruvate dehydrogenase E1 component: STRMOE7_11705, STRMOE7_12775; dihydrolipoyl dehydrogenase: STRMOE7_11690.
  Pyruvate <=> Acetyl-CoA. 2 Reduced ferredoxin + Acetyl-CoA + CO2 + 2 H+ <=> 2 Oxidized ferredoxin + Pyruvate + CoA (R01196, EC 1.2.7.11). Catalysed by 2-oxoglutarate/2-oxoacid ferredoxin oxidoreductase subunit alpha: STRMOE7_17895; 2-oxoglutarate/2-oxoacid ferredoxin oxidoreductase subunit beta: STRMOE7_17900.
  Oxaloacetate <=> Phosphoenolpyruvate. GTP + Oxaloacetate <=> GDP + Phosphoenolpyruvate + CO2 (R00431, EC 4.1.1.32). Catalysed by phosphoenolpyruvate carboxykinase (GTP): STRMOE7_24640.
  Oxaloacetate <=> Phosphoenolpyruvate. ITP + Oxaloacetate <=> IDP + Phosphoenolpyruvate + CO2 (R00726, EC 4.1.1.32). Catalysed by phosphoenolpyruvate carboxykinase (GTP): STRMOE7_24640.
  4-Coumarate <=> 4-Hydroxystyrene. 4-Coumarate <=> 4-Hydroxystyrene + CO2 (R02952, EC 4.1.1.102). Catalysed by flavin prenyltransferase: STRMOE7_18185.
  Sinapyl alcohol <=> Syringyl lignin (R03919, EC 1.11.1.21). Catalysed by catalase-peroxidase: STRMOE7_02505, STRMOE7_36415.
  3,4-Dihydroxy-L-phenylalanine <=> Dopamine. 3,4-Dihydroxy-L-phenylalanine <=> Dopamine + CO2 (R02080, EC 4.1.1.28). Catalysed by aromatic-L-amino-acid/L-tryptophan decarboxylase: STRMOE7_14900.
  Dopamine <=> 3,4-Dihydroxyphenylacetaldehyde. Dopamine + H2O + Oxygen <=> 3,4-Dihydroxyphenylacetaldehyde + Ammonia + Hydrogen peroxide (R04300, EC 1.4.3.21, 1.4.3.4). Catalysed by monoamine oxidase: STRMOE7_33755; primary-amine oxidase: STRMOE7_29705.
  3-(4-Hydroxyphenyl)pyruvate <=> (S)-4-Hydroxymandelate. 3-(4-Hydroxyphenyl)pyruvate + Oxygen <=> (S)-4-Hydroxymandelate + CO2 (R06632, EC 1.13.11.46). Catalysed by 4-hydroxymandelate synthase: STRMOE7_29130.
  (S)-4-Hydroxymandelate <=> 4-Hydroxyphenylglyoxylate. (S)-4-Hydroxymandelate + Oxygen <=> 4-Hydroxyphenylglyoxylate + Hydrogen peroxide (R06633, EC 1.1.3.46). Catalysed by 4-hydroxymandelate oxidase: STRMOE7_29125.
  4-Hydroxyphenylglyoxylate <=> L-4-Hydroxyphenylglycine. 4-Hydroxyphenylglyoxylate + L-Tyrosine <=> L-4-Hydroxyphenylglycine + 3-(4-Hydroxyphenyl)pyruvate (R06626, EC 2.6.1.103). Catalysed by (S)-3,5-dihydroxyphenylglycine transaminase: STRMOE7_29135.
  L-Tyrosine <=> 3,4-Dihydroxy-L-phenylalanine. L-Tyrosine + Oxygen <=> 3,4-Dihydroxy-L-phenylalanine + H2O (R00731, EC 1.14.18.1). Catalysed by tyrosinase: STRMOE7_33875.
  L-Tyrosine <=> 3-(4-Hydroxyphenyl)pyruvate. L-Tyrosine + 2-Oxoglutarate <=> 3-(4-Hydroxyphenyl)pyruvate + L-Glutamate (R00734, EC 2.6.1.1, 2.6.1.9). Catalysed by aspartate aminotransferase: STRMOE7_04700, STRMOE7_17745; histidinol-phosphate aminotransferase: STRMOE7_10235, STRMOE7_11065, STRMOE7_20180.
  L-Tyrosine <=> Tyramine. L-Tyrosine <=> Tyramine + CO2 (R00736, EC 4.1.1.28). Catalysed by aromatic-L-amino-acid/L-tryptophan decarboxylase: STRMOE7_14900.
  Tyramine <=> Dopamine. Tyramine + Oxygen + NADH + H+ <=> Dopamine + NAD+ + H2O (R02383, EC 1.14.18.1). Catalysed by tyrosinase: STRMOE7_33875.
  Coniferyl alcohol <=> Guaiacyl lignin (R02596, EC 1.11.1.21). Catalysed by catalase-peroxidase: STRMOE7_02505, STRMOE7_36415.
  4-Coumaryl alcohol <=> p-Hydroxyphenyl lignin (R04007, EC 1.11.1.21). Catalysed by catalase-peroxidase: STRMOE7_02505, STRMOE7_36415.
  all-trans-Neurosporene <=> beta-Zeacarotene (R04801, EC 5.5.1.19). Catalysed by lycopene beta-cyclase: STRMOE7_36125.
  Isopentenyl diphosphate + Geranyl diphosphate <=> 2-cis,6-trans-Farnesyl diphosphate. Geranyl diphosphate + Isopentenyl diphosphate <=> 2-cis,6-trans-Farnesyl diphosphate + Diphosphate (R08528, EC 2.5.1.68). Catalysed by short-chain Z-isoprenyl diphosphate synthase: STRMOE7_24815.
  Dimethylallyl diphosphate <=> tRNA containing 6-isopentenyladenosine. Dimethylallyl diphosphate + tRNA adenine <=> Diphosphate + tRNA containing 6-isopentenyladenosine (R01122, EC 2.5.1.75). Catalysed by tRNA dimethylallyltransferase: STRMOE7_28195.
  Dimethylallyl diphosphate <=> 1-Hydroxy-2-methyl-2-butenyl 4-diphosphate. Dimethylallyl diphosphate + 2 Oxidized ferredoxin + H2O <=> 1-Hydroxy-2-methyl-2-butenyl 4-diphosphate + 2 Reduced ferredoxin + 2 H+ (R08210, EC 1.17.7.4). Catalysed by 4-hydroxy-3-methylbut-2-en-1-yl diphosphate reductase: STRMOE7_24995.
  Chorismate <=> 3-[(1-Carboxyvinyl)oxy]benzoate. Chorismate <=> 3-[(1-Carboxyvinyl)oxy]benzoate + H2O (R10666, EC 4.2.1.151). Catalysed by chorismate dehydratase: STRMOE7_18085.
  3-[(1-Carboxyvinyl)oxy]benzoate <=> 6-Amino-6-deoxyfutalosine. S-Adenosyl-L-methionine + 3-[(1-Carboxyvinyl)oxy]benzoate + H2O <=> 6-Amino-6-deoxyfutalosine + L-Methionine + HCO3- (R10667, EC 2.5.1.120). Catalysed by aminodeoxyfutalosine synthase: STRMOE7_18175.
  Dehypoxanthine futalosine <=> Cyclic dehypoxanthine futalosine. Dehypoxanthine futalosine + S-Adenosyl-L-methionine <=> Cyclic dehypoxanthine futalosine + 5'-Deoxyadenosine + L-Methionine (R08588, EC 1.21.98.1). Catalysed by cyclic dehypoxanthinyl futalosine synthase: STRMOE7_18070.
  Cyclic dehypoxanthine futalosine <=> 1,4-Dihydroxy-6-naphthoate. Cyclic dehypoxanthine futalosine <=> 1,4-Dihydroxy-6-naphthoate + Glycerone (R08589, EC 4.1.99.29). Catalysed by 5,8-dihydroxy-2-naphthoate synthase: STRMOE7_23255.
  Menaquinone <=> Menaquinol. Menaquinone + H+ + NADH <=> Menaquinol + NAD+ (R02964, EC 1.6.5.2). Catalysed by NAD(P)H dehydrogenase (quinone): STRMOE7_20655; NAD(P)H dehydrogenase (quinone): STRMOE7_21900, STRMOE7_27400; NAD(P)H dehydrogenase (quinone): STRMOE7_04180, STRMOE7_17905.
  6-Amino-6-deoxyfutalosine <=> Futalosine. 6-Amino-6-deoxyfutalosine + H2O <=> Futalosine + Ammonia (R10695, EC 3.5.4.40). Catalysed by aminodeoxyfutalosine deaminase: STRMOE7_27670.
  Futalosine <=> Dehypoxanthine futalosine. Futalosine + H2O <=> Dehypoxanthine futalosine + Hypoxanthine (R08587, EC 3.2.2.26). Catalysed by futalosine hydrolase: STRMOE7_23260.
  Phenazine-1-carboxylate <=> 1-Hydroxyphenazine. Phenazine-1-carboxylate + NADH + Oxygen + H+ <=> 1-Hydroxyphenazine + NAD+ + CO2 + H2O (R11578, EC 1.14.13.218). Catalysed by 5-methylphenazine-1-carboxylate 1-monooxygenase: STRMOE7_02870, STRMOE7_28970, STRMOE7_29000.
  2,3-Dihydroxybenzoate <=> Enterochelin. 6 ATP + 3 2,3-Dihydroxybenzoate + 3 L-Serine <=> Enterochelin + 6 AMP + 6 Diphosphate (R07644, EC 6.3.2.14). Catalysed by enterobactin synthetase component D / holo-[acyl-carrier protein] synthase: STRMOE7_29645; L-serine---[L-seryl-carrier protein] ligase: STRMOE7_33895.
  Phylloquinol <=> Phylloquinone. Phylloquinone + NADH + H+ <=> Phylloquinol + NAD+ (R03816, EC 1.6.5.2). Catalysed by NAD(P)H dehydrogenase (quinone): STRMOE7_20655; NAD(P)H dehydrogenase (quinone): STRMOE7_21900, STRMOE7_27400; NAD(P)H dehydrogenase (quinone): STRMOE7_04180, STRMOE7_17905.
  Diacetyl <=> (S)-Acetoin. Diacetyl + NADH + H+ <=> (S)-Acetoin + NAD+ (R09078, EC 1.1.1.304). Catalysed by meso-butanediol dehydrogenase / (S,S)-butanediol dehydrogenase / diacetyl reductase: STRMOE7_05860.
  L-Valine <=> 3-Methyl-2-oxobutanoic acid. L-Valine + Pyruvate <=> 3-Methyl-2-oxobutanoic acid + L-Alanine (R01215, EC 2.6.1.66). Catalysed by alanine-synthesizing transaminase: STRMOE7_24655, STRMOE7_32380.
  L-Valine <=> 3-Methyl-2-oxobutanoic acid. L-Valine + H2O + NAD+ <=> 3-Methyl-2-oxobutanoic acid + Ammonia + NADH + H+ (R01434, EC 1.4.1.23). Catalysed by valine dehydrogenase (NAD+): STRMOE7_18600.
  2-Oxoglutarate <=> Succinyl-CoA. 2 Reduced ferredoxin + Succinyl-CoA + CO2 + 2 H+ <=> 2 Oxidized ferredoxin + 2-Oxoglutarate + CoA (R01197, EC 1.2.7.11, 1.2.7.3). Catalysed by 2-oxoglutarate/2-oxoacid ferredoxin oxidoreductase subunit alpha: STRMOE7_17895; 2-oxoglutarate/2-oxoacid ferredoxin oxidoreductase subunit beta: STRMOE7_17900.
  2-Oxoglutarate <=> Succinyl-CoA. 2-Oxoglutarate + CoA + NAD+ <=> Succinyl-CoA + CO2 + NADH + H+ (R08549, EC 1.2.1.105). Catalysed by dihydrolipoyl dehydrogenase: STRMOE7_11690; multifunctional 2-oxoglutarate metabolism enzyme: kgd (STRMOE7_26065).
  L-Glutamate <=> 2-Oxoglutarate. 2 L-Glutamate + NADP+ <=> L-Glutamine + 2-Oxoglutarate + NADPH + H+ (R00114, EC 1.4.1.13). Catalysed by glutamate synthase (NADPH) large chain: STRMOE7_10915; glutamate synthase (NADPH) small chain: gltD (STRMOE7_10910), gltD (STRMOE7_21210).
  L-Glutamate <=> L-Glutamyl 5-phosphate. ATP + L-Glutamate <=> ADP + L-Glutamyl 5-phosphate (R00239, EC 2.7.2.11). Catalysed by glutamate 5-kinase: STRMOE7_13765.
  L-Glutamate <=> N-Acetyl-L-glutamate. Acetyl-CoA + L-Glutamate <=> CoA + N-Acetyl-L-glutamate (R00259, EC 2.3.1.1). Catalysed by amino-acid N-acetyltransferase: STRMOE7_22105; glutamate N-acetyltransferase / amino-acid N-acetyltransferase: STRMOE7_08460; N-acetylglutamate synthase: STRMOE7_25210.
  N-Acetyl-L-glutamate <=> N-Acetyl-L-glutamate 5-phosphate. ATP + N-Acetyl-L-glutamate <=> ADP + N-Acetyl-L-glutamate 5-phosphate (R02649, EC 2.7.2.8). Catalysed by acetylglutamate kinase: STRMOE7_08455, STRMOE7_34010.
  L-Glutamate + L-Aspartate 4-semialdehyde <=> 2-Oxoglutarate + L-2,4-Diaminobutanoate (R06977, EC 2.6.1.76). Catalysed by diaminobutyrate-2-oxoglutarate transaminase: STRMOE7_10255, STRMOE7_28230.
  Links L-2,4-Diaminobutanoate and 1,3-Diaminopropane. L-2,4-Diaminobutanoate <=> 1,3-Diaminopropane + CO2 (R07650, EC 4.1.1.86). Catalysed by L-2,4-diaminobutyrate decarboxylase: STRMOE7_09825, STRMOE7_10825.
  Uroporphyrinogen I <=> Coproporphyrinogen I. Uroporphyrinogen I <=> Coproporphyrinogen I + 4 CO2 (R04972, EC 4.1.1.37). Catalysed by uroporphyrinogen decarboxylase: STRMOE7_29505.
  Coproporphyrinogen III <=> Coproporphyrin III. Coproporphyrinogen III + 3 Oxygen <=> Coproporphyrin III + 3 Hydrogen peroxide (R04178, EC 1.3.3.15). Catalysed by protoporphyrinogen/coproporphyrinogen III oxidase: STRMOE7_29530.
  Heme <=> Heme O. Heme + H2O + trans,trans-Farnesyl diphosphate <=> Heme O + Diphosphate (R07411, EC 2.5.1.141). Catalysed by heme o synthase: STRMOE7_10460.
  Heme O <=> Heme A. Heme O + H2O + 2 Acceptor <=> Heme A + 2 Reduced acceptor (R07412, EC 1.17.99.9). Catalysed by heme a synthase: STRMOE7_10445.
  Heme <=> Biliverdin. Heme + 6 Reduced ferredoxin + 3 Oxygen + 6 H+ <=> Biliverdin + Fe2+ + CO + 6 Oxidized ferredoxin + 3 H2O (R11579, EC 1.14.15.20). Catalysed by heme oxygenase (biliverdin-producing, ferredoxin): STRMOE7_12170.
  3-Phospho-D-glycerate <=> 3-Phospho-D-glyceroyl phosphate. ATP + 3-Phospho-D-glycerate <=> ADP + 3-Phospho-D-glyceroyl phosphate (R01512, EC 2.7.2.3). Catalysed by phosphoglycerate kinase: STRMOE7_10510.
  3-Phospho-D-glycerate <=> 3-Phosphonooxypyruvate. 3-Phospho-D-glycerate + NAD+ <=> 3-Phosphonooxypyruvate + NADH + H+ (R01513, EC 1.1.1.95). Catalysed by D-3-phosphoglycerate dehydrogenase / 2-oxoglutarate reductase: STRMOE7_27075, STRMOE7_32505.
  L-Serine <=> Pyruvate. L-Serine <=> Pyruvate + Ammonia (R00220, EC 4.3.1.17, 4.3.1.19). Catalysed by L-serine dehydratase: STRMOE7_26830; threonine dehydratase: STRMOE7_05100, STRMOE7_24575.
  L-Serine <=> O-Phospho-L-serine. O-Phospho-L-serine + H2O <=> L-Serine + Orthophosphate (R00582, EC 3.1.3.3). Catalysed by phosphoserine phosphatase: STRMOE7_09965, STRMOE7_20095.
  O-Phospho-L-serine <=> 3-Phosphonooxypyruvate. O-Phospho-L-serine + 2-Oxoglutarate <=> 3-Phosphonooxypyruvate + L-Glutamate (R04173, EC 2.6.1.52). Catalysed by phosphoserine aminotransferase: STRMOE7_23365.
  L-Serine <=> L-Cysteine. L-Serine + Hydrogen sulfide <=> L-Cysteine + H2O (R00891, EC 4.2.1.22). Catalysed by cystathionine beta-synthase: STRMOE7_16000.
  L-Serine <=> L-Cystathionine. L-Serine + L-Homocysteine <=> L-Cystathionine + H2O (R01290, EC 4.2.1.22). Catalysed by cystathionine beta-synthase: STRMOE7_16000.
  L-Cystathionine <=> L-Cysteine. L-Cystathionine + H2O <=> L-Cysteine + Ammonia + 2-Oxobutanoate (R01001, EC 4.4.1.1). Catalysed by cystathionine gamma-lyase: STRMOE7_20120.
  L-Cystathionine <=> L-Homocysteine. L-Cystathionine + H2O <=> L-Homocysteine + Ammonia + Pyruvate (R01286, EC 4.4.1.13). Catalysed by cysteine-S-conjugate beta-lyase: STRMOE7_03090, STRMOE7_04505.
  L-Homocysteine <=> L-Methionine. 5-Methyltetrahydrofolate + L-Homocysteine <=> Tetrahydrofolate + L-Methionine (R00946, EC 2.1.1.13). Catalysed by 5-methyltetrahydrofolate--homocysteine methyltransferase: STRMOE7_08905.
  2-(2'-Methylthio)ethylmalic acid <=> 3-(2'-Methylthio)ethylmalic acid (R08620, EC 4.2.1.170). Catalysed by 3-isopropylmalate/(R)-2-methylmalate dehydratase large subunit: STRMOE7_27280.
  2-Oxo-5-methylthiopentanoic acid <=> Homomethionine. 2-Oxo-5-methylthiopentanoic acid + L-Amino acid <=> Homomethionine + 2-Oxo acid (R08622, EC 2.6.1.-). Catalysed by branched-chain amino acid aminotransferase: STRMOE7_08285, STRMOE7_27120.
  L-Homocysteine <=> L-Methionine. 5-Methyltetrahydropteroyltri-L-glutamate + L-Homocysteine <=> Tetrahydropteroyltri-L-glutamate + L-Methionine (R04405, EC 2.1.1.14). Catalysed by 5-methyltetrahydropteroyltriglutamate--homocysteine methyltransferase: STRMOE7_29025.
  L-Homocysteine <=> L-Methionine. S-Methyl-L-methionine + L-Homocysteine <=> 2 L-Methionine (R11063, EC 2.1.1.10). Catalysed by homocysteine S-methyltransferase: STRMOE7_32635.
  D-Glycerate <=> 2-Phospho-D-glycerate. D-Glycerate + ATP <=> 2-Phospho-D-glycerate + ADP (R08572, EC 2.7.1.165). Catalysed by glycerate 2-kinase: STRMOE7_31065.
  2-Phospho-D-glycerate <=> Phosphoenolpyruvate. 2-Phospho-D-glycerate <=> Phosphoenolpyruvate + H2O (R00658, EC 4.2.1.11). Catalysed by enolase 1/2/3: STRMOE7_16095.
  2-Phospho-D-glycerate <=> 3-Phospho-D-glycerate (R01518, EC 5.4.2.11). Catalysed by 2,3-bisphosphoglycerate-dependent phosphoglycerate mutase: STRMOE7_22795.
  Ammonia <=> L-Glutamine. L-Glutamine + H2O <=> L-Glutamate + Ammonia (R00256, EC 3.5.1.2, 6.3.5.5). Catalysed by glutaminase: STRMOE7_25830; carbamoyl-phosphate synthase large subunit: carB; carbamoyl-phosphate synthase small subunit: STRMOE7_07970; phosphoribosylformylglycinamidine synthase subunit PurQ / glutaminase: STRMOE7_18630.
  L-Proline <=> (S)-1-Pyrroline-5-carboxylate. L-Proline + NAD+ <=> (S)-1-Pyrroline-5-carboxylate + NADH + H+ (R01248, EC 1.5.1.2). Catalysed by pyrroline-5-carboxylate reductase: STRMOE7_22305.
  L-Proline <=> (S)-1-Pyrroline-5-carboxylate. L-Proline + NADP+ <=> (S)-1-Pyrroline-5-carboxylate + NADPH + H+ (R01251, EC 1.5.1.2). Catalysed by pyrroline-5-carboxylate reductase: STRMOE7_22305.
  L-Proline <=> (S)-1-Pyrroline-5-carboxylate. L-Proline + Quinone <=> (S)-1-Pyrroline-5-carboxylate + Hydroquinone (R01253, EC 1.5.5.2). Catalysed by proline dehydrogenase: STRMOE7_27100.
  ATP + Glycerol <=> ADP + sn-Glycerol 3-phosphate (R00847, EC 2.7.1.30). Catalysed by glycerol kinase: STRMOE7_06345, STRMOE7_11800.
  Links sn-Glycerol 3-phosphate and Glycerol. sn-Glycerol 3-phosphate + H2O <=> Glycerol + Orthophosphate (R00841, EC 3.1.3.21). Catalysed by glycerol-1-phosphatase: STRMOE7_09815.
  Links D-Glyceraldehyde and D-Glycerate. D-Glyceraldehyde + NAD+ + H2O <=> D-Glycerate + NADH + H+ (R01752, EC 1.2.1.3). Catalysed by aldehyde dehydrogenase (NAD+): STRMOE7_09290, STRMOE7_12450, STRMOE7_21880, STRMOE7_24350, STRMOE7_31270.
  Links Triacylglycerol and 1,2-Diacyl-sn-glycerol. Triacylglycerol + H2O <=> 1,2-Diacyl-sn-glycerol + Fatty acid (R02250, EC 3.1.1.3). Catalysed by triacylglycerol lipase: STRMOE7_29995.
  CDP-diacylglycerol <=> Phosphatidylserine. CDP-diacylglycerol + L-Serine <=> CMP + Phosphatidylserine (R01800, EC 2.7.8.8). Catalysed by CDP-diacylglycerol---serine O-phosphatidyltransferase: STRMOE7_31070.
  Phosphatidylserine <=> Phosphatidylethanolamine. Phosphatidylserine <=> Phosphatidylethanolamine + CO2 (R02055, EC 4.1.1.65). Catalysed by phosphatidylserine decarboxylase: STRMOE7_31075.
  Phosphatidate <=> CDP-diacylglycerol. CTP + Phosphatidate <=> Diphosphate + CDP-diacylglycerol (R01799, EC 2.7.7.41). Catalysed by phosphatidate cytidylyltransferase: STRMOE7_27590.
  Phosphatidate <=> 1-Acyl-sn-glycerol 3-phosphate. Phosphatidate + CoA <=> 1-Acyl-sn-glycerol 3-phosphate + Acyl-CoA (R02241, EC 2.3.1.51). Catalysed by 1-acyl-sn-glycerol-3-phosphate acyltransferase: STRMOE7_08405, STRMOE7_09635, STRMOE7_11415, STRMOE7_34995.
  Phosphatidylcholine <=> 1,2-Diacyl-sn-glycerol. Phosphatidylcholine + H2O <=> 1,2-Diacyl-sn-glycerol + Choline phosphate (R01312, EC 3.1.4.3). Catalysed by phospholipase C: STRMOE7_18220, STRMOE7_30025.
